# Fatty acid metabolism - Candidatus Electrothrix sp. GW3-4
KEGG pathway elgw01212
Organism: Candidatus Electrothrix sp. GW3-4 (Prokaryotes > Bacteria > Thermodesulfobacteriota > Electrothrix)
Genes are placed on KEGG's reference pathway by orthology. The organism may not use every step.
Only part of this genome's gene assignments is listed here.
Class: Pathway map

[Fatty acid biosynthesis, elongation (module M00083, complete in this genome)]
Step 1: Acetyl-[acyl-carrier protein] + Malonyl-[acyl-carrier protein] => Acetoacetyl-[acp]. Acetyl-[acyl-carrier protein] + Malonyl-[acyl-carrier protein] <=> Acetoacetyl-[acp] + CO2 + Acyl-carrier protein (R04355, EC 2.3.1.179, 2.3.1.41). Catalysed by 3-oxoacyl-[acyl-carrier-protein] synthase I: fabB (WGN25_11045); 3-oxoacyl-[acyl-carrier-protein] synthase II: fabF (WGN25_17725), WGN25_18450, WGN25_19045.
Step 2: Acetoacetyl-[acp] => (3R)-3-Hydroxybutanoyl-[acyl-carrier protein]. Reaction R04533.
Step 3: (3R)-3-Hydroxybutanoyl-[acyl-carrier protein] => But-2-enoyl-[acyl-carrier protein]. Reaction R04428.
Step 4: But-2-enoyl-[acyl-carrier protein] => Butyryl-[acp]. Butyryl-[acp] + NADP+ <=> But-2-enoyl-[acyl-carrier protein] + NADPH + H+ (R04430, EC 1.3.1.104). Catalysed by enoyl-[acyl-carrier protein] reductase III: fabL (WGN25_06290).
Step 5: Butyryl-[acp] + Malonyl-[acyl-carrier protein] => 3-Oxohexanoyl-[acp]. Butyryl-[acp] + Malonyl-[acyl-carrier protein] <=> 3-Oxohexanoyl-[acp] + CO2 + Acyl-carrier protein (R04952, EC 2.3.1.179, 2.3.1.41). Catalysed by 3-oxoacyl-[acyl-carrier-protein] synthase I: fabB; 3-oxoacyl-[acyl-carrier-protein] synthase II: fabF, WGN25_18450, WGN25_19045.
Step 6: 3-Oxohexanoyl-[acp] => (3R)-3-Hydroxyhexanoyl-[acyl-carrier protein]. Reaction R04953.
Step 7: (3R)-3-Hydroxyhexanoyl-[acyl-carrier protein] => trans-Hex-2-enoyl-[acp]. Reaction R04954.
Step 8: trans-Hex-2-enoyl-[acp] => Hexanoyl-[acp]. Hexanoyl-[acp] + NADP+ <=> trans-Hex-2-enoyl-[acp] + NADPH + H+ (R04956, EC 1.3.1.104). Catalysed by enoyl-[acyl-carrier protein] reductase III: fabL.
Step 9: Hexanoyl-[acp] + Malonyl-[acyl-carrier protein] => 3-Oxooctanoyl-[acp]. Hexanoyl-[acp] + Malonyl-[acyl-carrier protein] <=> 3-Oxooctanoyl-[acp] + CO2 + Acyl-carrier protein (R04957, EC 2.3.1.179, 2.3.1.41). Catalysed by 3-oxoacyl-[acyl-carrier-protein] synthase I: fabB; 3-oxoacyl-[acyl-carrier-protein] synthase II: fabF, WGN25_18450, WGN25_19045.
Step 10: 3-Oxooctanoyl-[acp] => (3R)-3-Hydroxyoctanoyl-[acyl-carrier protein]. Reaction R04536.
Step 11: (3R)-3-Hydroxyoctanoyl-[acyl-carrier protein] => trans-Oct-2-enoyl-[acp]. Reaction R04537.
Step 12: trans-Oct-2-enoyl-[acp] => Octanoyl-[acp]. Octanoyl-[acp] + NADP+ <=> trans-Oct-2-enoyl-[acp] + NADPH + H+ (R04959, EC 1.3.1.104). Catalysed by enoyl-[acyl-carrier protein] reductase III: fabL.
Step 13: Octanoyl-[acp] + Malonyl-[acyl-carrier protein] => 3-Oxodecanoyl-[acp]. Octanoyl-[acp] + Malonyl-[acyl-carrier protein] <=> 3-Oxodecanoyl-[acp] + CO2 + Acyl-carrier protein (R04960, EC 2.3.1.179, 2.3.1.41). Catalysed by 3-oxoacyl-[acyl-carrier-protein] synthase I: fabB; 3-oxoacyl-[acyl-carrier-protein] synthase II: fabF, WGN25_18450, WGN25_19045.
Step 14: 3-Oxodecanoyl-[acp] => (3R)-3-Hydroxydecanoyl-[acyl-carrier protein]. Reaction R04534.
Step 15: (3R)-3-Hydroxydecanoyl-[acyl-carrier protein] => trans-Dec-2-enoyl-[acp]. Reaction R04535.
Step 16: trans-Dec-2-enoyl-[acp] => Decanoyl-[acp]. Decanoyl-[acp] + NADP+ <=> trans-Dec-2-enoyl-[acp] + NADPH + H+ (R04962, EC 1.3.1.104). Catalysed by enoyl-[acyl-carrier protein] reductase III: fabL.
Step 17: Decanoyl-[acp] + Malonyl-[acyl-carrier protein] => 3-Oxododecanoyl-[acp]. Decanoyl-[acp] + Malonyl-[acyl-carrier protein] <=> 3-Oxododecanoyl-[acp] + CO2 + Acyl-carrier protein (R04963, EC 2.3.1.179, 2.3.1.41). Catalysed by 3-oxoacyl-[acyl-carrier-protein] synthase I: fabB; 3-oxoacyl-[acyl-carrier-protein] synthase II: fabF, WGN25_18450, WGN25_19045.
Step 18: 3-Oxododecanoyl-[acp] => (3R)-3-Hydroxydodecanoyl-[acyl-carrier protein]. Reaction R04964.
Step 19: (3R)-3-Hydroxydodecanoyl-[acyl-carrier protein] => trans-Dodec-2-enoyl-[acp]. Reaction R04965.
Step 20: trans-Dodec-2-enoyl-[acp] => Dodecanoyl-[acyl-carrier protein]. Dodecanoyl-[acyl-carrier protein] + NADP+ <=> trans-Dodec-2-enoyl-[acp] + NADPH + H+ (R04725, EC 1.3.1.104). Catalysed by enoyl-[acyl-carrier protein] reductase III: fabL.
Step 21: Dodecanoyl-[acyl-carrier protein] + Malonyl-[acyl-carrier protein] => 3-Oxotetradecanoyl-[acp]. Dodecanoyl-[acyl-carrier protein] + Malonyl-[acyl-carrier protein] <=> 3-Oxotetradecanoyl-[acp] + CO2 + Acyl-carrier protein (R04726, EC 2.3.1.179, 2.3.1.41). Catalysed by 3-oxoacyl-[acyl-carrier-protein] synthase I: fabB; 3-oxoacyl-[acyl-carrier-protein] synthase II: fabF, WGN25_18450, WGN25_19045.
Step 22: 3-Oxotetradecanoyl-[acp] => (3R)-3-Hydroxytetradecanoyl-[acyl-carrier protein]. Reaction R04566.
Step 23: (3R)-3-Hydroxytetradecanoyl-[acyl-carrier protein] => trans-Tetradec-2-enoyl-[acp]. Reaction R04568.
Step 24: trans-Tetradec-2-enoyl-[acp] => Tetradecanoyl-[acp]. Tetradecanoyl-[acp] + NADP+ <=> trans-Tetradec-2-enoyl-[acp] + NADPH + H+ (R04967, EC 1.3.1.104). Catalysed by enoyl-[acyl-carrier protein] reductase III: fabL.
Step 25: Tetradecanoyl-[acp] + Malonyl-[acyl-carrier protein] => 3-Oxohexadecanoyl-[acp]. Tetradecanoyl-[acp] + Malonyl-[acyl-carrier protein] <=> 3-Oxohexadecanoyl-[acp] + CO2 + Acyl-carrier protein (R04968, EC 2.3.1.179, 2.3.1.41). Catalysed by 3-oxoacyl-[acyl-carrier-protein] synthase I: fabB; 3-oxoacyl-[acyl-carrier-protein] synthase II: fabF, WGN25_18450, WGN25_19045.
Step 26: 3-Oxohexadecanoyl-[acp] => (3R)-3-Hydroxypalmitoyl-[acyl-carrier protein]. Reaction R04543.
Step 27: (3R)-3-Hydroxypalmitoyl-[acyl-carrier protein] => trans-Hexadec-2-enoyl-[acp]. Reaction R04544.
Step 28: trans-Hexadec-2-enoyl-[acp] => Hexadecanoyl-[acp]. Hexadecanoyl-[acp] + NADP+ <=> trans-Hexadec-2-enoyl-[acp] + NADPH + H+ (R04970, EC 1.3.1.104). Catalysed by enoyl-[acyl-carrier protein] reductase III: fabL.

[Further reactions]
  Hexadecanoic acid => Palmitoyl-CoA. ATP + Hexadecanoic acid + CoA <=> AMP + Palmitoyl-CoA + Diphosphate (R01280, EC 6.2.1.3). Catalysed by long-chain-fatty-acid---CoA ligase: WGN25_07220, WGN25_08895.
  Hexadecanoyl-[acp] => 3-Oxostearoyl-[acp]. Hexadecanoyl-[acp] + Malonyl-[acyl-carrier protein] <=> 3-Oxostearoyl-[acp] + Acyl-carrier protein + CO2 (R07762, EC 2.3.1.179, 2.3.1.41). Catalysed by 3-oxoacyl-[acyl-carrier-protein] synthase I: fabB; 3-oxoacyl-[acyl-carrier-protein] synthase II: fabF, WGN25_18450, WGN25_19045.

[Modules complete in this genome]
  beta-Oxidation, acyl-CoA synthesis (M00086)
  Fatty acid biosynthesis, elongation (M00083)
